Cobalamin transport and metabolism - Phaeobacter sp. LSS9
KEGG pathway phq04980
Organism: Phaeobacter sp. LSS9 (Prokaryotes > Bacteria > Alphaproteobacteria > Phaeobacter)
Projected from a reference pathway through KEGG orthologs, so not all of it need apply to this organism.
Class: Organismal Systems > Digestive system

## Interactions and regulation (reference wiring, genes placed by orthology)
  D1820_10465 [MMAB] activates Cob(II)alamin by binding.
  Cobamide coenzyme activates D1820_06210 [MUT].
  Cobamide coenzyme binds meaB.
  meaB binds D1820_06210 [MUT].

## Genes
  D1820_10465: cob(I)yrinic acid a,c-diamide adenosyltransferase [K00798; EC 2.5.1.17]
  meaB (D1820_06985): methylmalonyl Co-A mutase-associated GTPase MeaB [K07588; EC 3.6.5.-]
  D1820_06210: methylmalonyl-CoA mutase [K01847; EC 5.4.99.2]
  bmt (D1820_02815): betaine--homocysteine S-methyltransferase [K00548; EC 2.1.1.13]
  D1820_03990: methyltetrahydrofolate cobalamin methyltransferase [K00548; EC 2.1.1.13]
